Quorum sensing - Rickettsia rickettsii Colombia
KEGG pathway rrc02024
Organism: Rickettsia rickettsii Colombia (Prokaryotes > Bacteria > Alphaproteobacteria > Rickettsia)
Genes are placed on KEGG's reference pathway by orthology. The organism may not use every step.
Class: Cellular Processes > Cellular community - prokaryotes

Quorum sensing (QS) is a regulatory system that allows bacteria to share information about cell density and adjust gene expression accordingly. All QS bacteria produce and release chemical signal molecules called autoinducers (AIs) that increase in concentration as a function of cell density. The most commonly studied AIs belong to one of the following three categories: acylated homoserine lactones, also referred to as AI-1, used by Gram-negative bacteria; peptide signals, used by Gram-positive bacteria; and AI-2, used by both Gram-negative and Gram-positive bacteria. QS can be divided into at least 4 steps: production of AIs by the bacterial cell; release of AIs, either actively or passively, into the surrounding environment; recognition of AIs by specific receptors; and leading to changes in gene regulation once they exceed a threshold concentration. The processes controlled by QS include virulence, competence, conjugation, antibiotic production, motility, sporulation, and biofilm formation.

Genes:
RPL_00455: membrane protein insertase [K03217]
secE (RPL_00990): preprotein translocase subunit SecE [K03073]
secG (RPL_00640): preprotein translocase subunit SecG [K03075]
secY (RPL_05500): preprotein translocase subunit SecY [K03076]
yajC (RPL_04990): preprotein translocase subunit YajC [K03210]
RPL_04910: preprotein translocase subunit SecA [K03070; EC 7.4.2.8]
RPL_06620: signal recognition particle-docking protein FtsY [K03110]
RPL_00590: preprotein translocase subunit SecB [K03071]
RPL_01205: signal recognition particle protein [K03106; EC 3.6.5.4]
